Drug metabolism in Selenomonas noxia ATCC 43541
Subsystem of AGORA2 Selenomonas noxia ATCC 43541, a genome-scale metabolic model of Selenomonas noxia ATCC 43541, version 2.01. It holds 4 reactions and 3 genes.

1. Chloramphenicol Microbiota nitroreduction (CAP_NR)
   Chloramphenicol + H+ + NADPH <-> H2O + NADP+ + Nitrosochloramphenicol  (cytosol)
   Genes: 585503.3.1279.peg or 585503.3.479.peg

2. Clonazepam Microbiota nitroreduction (CZP_NR)
   Clonazepam + 3 H+ + 3 NADPH <-> 7-Aminoclonazepam + 2 H2O + 3 NADP+  (cytosol)
   Genes: 585503.3.1279.peg or 585503.3.479.peg

3. Cytidine Deaminase (Gemcitabine) (DFDCYTDD)
   Gemcitabine + H2O + H+ -> 2,2-Difluorodeoxyuridine + Ammonium  (cytosol)
   Genes: 585503.3.920.peg

4. Nitrazepam Microbiota nitroreduction (NZP_NR)
   3 H+ + 3 NADPH + Nitrazepam, Benzalin, Neozepam <-> 7-Amino Nitrozepam + 2 H2O + 3 NADP+  (cytosol)
   Genes: 585503.3.1279.peg or 585503.3.479.peg